A KEGG organism pathway
Organism: Escherichia coli W (Prokaryotes > Bacteria > Enterobacteria > Escherichia)
The steps and any description are KEGG's general ones. This genome's genes are matched to them by orthology.

Reaction sequence 1
(1) Acetyl-CoA + Oxaloacetate <=> Citrate. Citrate + CoA <=> Acetyl-CoA + H2O + Oxaloacetate (R00351, EC 2.3.3.1, 2.3.3.5). Catalysed by citrate synthase: gltA (WFL_03780); 2-methylcitrate synthase: prpC (WFL_02020).
(2) Citrate <=> Isocitrate. Citrate <=> cis-Aconitate + H2O (R01325, EC 4.2.1.3). Catalysed by aconitate hydratase: acnA (WFL_06675); aconitate hydratase 2 / 2-methylisocitrate dehydratase: acnB (WFL_00565). Then: Isocitrate <=> cis-Aconitate + H2O (R01900, EC 4.2.1.3). Catalysed by aconitate hydratase: acnA; aconitate hydratase 2 / 2-methylisocitrate dehydratase: acnB. Alternatively: Citrate <=> Isocitrate (R01324, EC 4.2.1.3). Catalysed by aconitate hydratase: acnA; aconitate hydratase 2 / 2-methylisocitrate dehydratase: acnB.
(3) Isocitrate => 2-Oxoglutarate. Isocitrate + NADP+ <=> Oxalosuccinate + NADPH + H+ (R01899, EC 1.1.1.42). Catalysed by isocitrate dehydrogenase: icd (WFL_06080). Then: Oxalosuccinate <=> 2-Oxoglutarate + CO2 (R00268, EC 1.1.1.42). Catalysed by isocitrate dehydrogenase: icd. Alternatively: Isocitrate + NADP+ <=> 2-Oxoglutarate + CO2 + NADPH + H+ (R00267, EC 1.1.1.42). Catalysed by isocitrate dehydrogenase: icd.
(4) 2-Oxoglutarate + Enzyme N6-(lipoyl)lysine => [Dihydrolipoyllysine-residue succinyltransferase] S-succinyldihydrolipoyllysine. 2-Oxoglutarate + Thiamin diphosphate <=> 3-Carboxy-1-hydroxypropyl-ThPP + CO2 (R00621, EC 1.2.4.2). Catalysed by 2-oxoglutarate dehydrogenase E1 component: sucA (WFL_03805). Then: 3-Carboxy-1-hydroxypropyl-ThPP + Enzyme N6-(lipoyl)lysine <=> [Dihydrolipoyllysine-residue succinyltransferase] S-succinyldihydrolipoyllysine + Thiamin diphosphate (R03316, EC 1.2.4.2). Catalysed by 2-oxoglutarate dehydrogenase E1 component: sucA. Alternatively: 2-Oxoglutarate + Enzyme N6-(lipoyl)lysine <=> [Dihydrolipoyllysine-residue succinyltransferase] S-succinyldihydrolipoyllysine + CO2 (R01700, EC 1.2.4.2). Catalysed by 2-oxoglutarate dehydrogenase E1 component: sucA.
(5) [Dihydrolipoyllysine-residue succinyltransferase] S-succinyldihydrolipoyllysine <=> Succinyl-CoA + Enzyme N6-(dihydrolipoyl)lysine. Succinyl-CoA + Enzyme N6-(dihydrolipoyl)lysine <=> CoA + [Dihydrolipoyllysine-residue succinyltransferase] S-succinyldihydrolipoyllysine (R02570, EC 2.3.1.61). Catalysed by 2-oxoglutarate dehydrogenase E2 component (dihydrolipoamide succinyltransferase): sucB (WFL_03810).
(6) Enzyme N6-(dihydrolipoyl)lysine <=> Enzyme N6-(lipoyl)lysine. Enzyme N6-(dihydrolipoyl)lysine + NAD+ <=> Enzyme N6-(lipoyl)lysine + NADH + H+ (R07618, EC 1.8.1.4). Catalysed by dihydrolipoyl dehydrogenase: lpd (WFL_00555).
(7) Succinyl-CoA <=> Succinate. ATP + Succinate + CoA <=> ADP + Orthophosphate + Succinyl-CoA (R00405, EC 6.2.1.5). Catalysed by succinyl-CoA synthetase alpha subunit: sucD (WFL_03820); succinyl-CoA synthetase beta subunit: sucC (WFL_03815).
(8) Succinate <=> Fumarate. Quinone + Succinate <=> Hydroquinone + Fumarate (R02164, EC 1.3.5.1). Catalysed by succinate dehydrogenase flavoprotein subunit: sdhA (WFL_03795); succinate dehydrogenase iron-sulfur subunit: sdhB (WFL_03800); succinate dehydrogenase cytochrome b subunit: sdhC (WFL_03785); succinate dehydrogenase membrane anchor subunit: sdhD (WFL_03790); succinate dehydrogenase flavoprotein subunit: frdA (WFL_21985); succinate dehydrogenase iron-sulfur subunit: frdB (WFL_21980); succinate dehydrogenase subunit C: frdC (WFL_21975); succinate dehydrogenase subunit D: frdD (WFL_21970).
(9) Fumarate <=> (S)-Malate. (S)-Malate <=> Fumarate + H2O (R01082, EC 4.2.1.2). Catalysed by fumarate hydratase D: WFL_09025; fumarate hydratase, class I: fumA (WFL_08705), fumB (WFL_21805); fumarate hydratase, class II: fumC (WFL_08700); fumarate hydratase E: yggD (WFL_15570).
(10) (S)-Malate => Oxaloacetate. (S)-Malate + NAD+ <=> Oxaloacetate + NADH + H+ (R00342, EC 1.1.1.37). Catalysed by malate dehydrogenase: mdh (WFL_17135). Alternatively: (S)-Malate + Quinone <=> Oxaloacetate + Hydroquinone (R00361, EC 1.1.5.4). Catalysed by malate dehydrogenase (quinone): mqo (WFL_11800).

Reaction sequence 2
(1) Pyruvate + Thiamin diphosphate => 2-(alpha-Hydroxyethyl)thiamine diphosphate. Pyruvate + Thiamin diphosphate <=> 2-(alpha-Hydroxyethyl)thiamine diphosphate + CO2 (R00014, EC 1.2.4.1). Catalysed by pyruvate dehydrogenase E1 component: aceE (WFL_00545).
(2) 2-(alpha-Hydroxyethyl)thiamine diphosphate + Enzyme N6-(lipoyl)lysine <=> [Dihydrolipoyllysine-residue acetyltransferase] S-acetyldihydrolipoyllysine + Thiamin diphosphate (R03270, EC 1.2.4.1). Catalysed by pyruvate dehydrogenase E1 component: aceE.
(3) [Dihydrolipoyllysine-residue acetyltransferase] S-acetyldihydrolipoyllysine <=> Acetyl-CoA + Enzyme N6-(dihydrolipoyl)lysine. Acetyl-CoA + Enzyme N6-(dihydrolipoyl)lysine <=> CoA + [Dihydrolipoyllysine-residue acetyltransferase] S-acetyldihydrolipoyllysine (R02569, EC 2.3.1.12). Catalysed by pyruvate dehydrogenase E2 component (dihydrolipoyllysine-residue acetyltransferase): aceF (WFL_00550).
- Alternative to steps 1-3: Pyruvate => Acetyl-CoA. Pyruvate + CoA + NAD+ <=> Acetyl-CoA + CO2 + NADH + H+ (R00209, EC 1.2.1.104). Catalysed by pyruvate dehydrogenase E1 component: aceE; dihydrolipoyl dehydrogenase: lpd; pyruvate dehydrogenase E2 component (dihydrolipoyllysine-residue acetyltransferase): aceF. Alternatively: 2 Reduced ferredoxin + Acetyl-CoA + CO2 + 2 H+ <=> 2 Oxidized ferredoxin + Pyruvate + CoA (R01196, EC 1.2.7.1). Catalysed by pyruvate-ferredoxin/flavodoxin oxidoreductase: WFL_07380. Alternatively: Pyruvate + CoA + Oxidized flavodoxin <=> Acetyl-CoA + CO2 + Reduced flavodoxin (R10866, EC 1.2.8.1). Catalysed by pyruvate-ferredoxin/flavodoxin oxidoreductase: WFL_07380.
(4) Enzyme N6-(dihydrolipoyl)lysine <=> Enzyme N6-(lipoyl)lysine. Reaction R07618 (lpd), as in step 6 of reaction sequence 1.

Further reactions
- Oxaloacetate => Phosphoenolpyruvate. ATP + Oxaloacetate <=> ADP + Phosphoenolpyruvate + CO2 (R00341, EC 4.1.1.49). Catalysed by phosphoenolpyruvate carboxykinase (ATP): pck (WFL_17870).

Compounds on the reference map, across all species
Pyruvate; Acetyl-CoA; 2-Oxoglutarate; Oxaloacetate; Succinate; Thiamin diphosphate; Phosphoenolpyruvate; Succinyl-CoA; Fumarate; (S)-Malate; Citrate; Isocitrate; cis-Aconitate; 2-(alpha-Hydroxyethyl)thiamine diphosphate; Oxalosuccinate; 3-Carboxy-1-hydroxypropyl-ThPP; Enzyme N6-(lipoyl)lysine; Enzyme N6-(dihydrolipoyl)lysine; [Dihydrolipoyllysine-residue succinyltransferase] S-succinyldihydrolipoyllysine; [Dihydrolipoyllysine-residue acetyltransferase] S-acetyldihydrolipoyllysine

Name of this pathway: Citrate cycle (TCA cycle) - Escherichia coli W
KEGG pathway ell00020
Class: Metabolism > Carbohydrate metabolism

The citrate cycle (TCA cycle, Krebs cycle) is an important aerobic pathway for the final steps of the oxidation of carbohydrates and fatty acids. The cycle starts with acetyl-CoA, the activated form of acetate, derived from glycolysis and pyruvate oxidation for carbohydrates and from beta oxidation of fatty acids. The two-carbon acetyl group in acetyl-CoA is transferred to the four-carbon compound of oxaloacetate to form the six-carbon compound of citrate. In a series of reactions two carbons in citrate are oxidized to CO2 and the reaction pathway supplies NADH for use in the oxidative phosphorylation and other metabolic processes. The pathway also supplies important precursor metabolites including 2-oxoglutarate. At the end of the cycle the remaining four-carbon part is transformed back to oxaloacetate. According to the genome sequence data, many organisms seem to lack genes for the full cycle, but contain genes for specific segments.

Modules complete in this genome
- Citrate cycle, first carbon oxidation, oxaloacetate => 2-oxoglutarate (M00010)
- Citrate cycle, second carbon oxidation, 2-oxoglutarate => oxaloacetate (M00011)
- Gluconeogenesis, oxaloacetate => fructose-6P (M00003)
- Citrate cycle (TCA cycle, Krebs cycle) (M00009)
- Pyruvate oxidation, pyruvate => acetyl-CoA (M00307)
- Methylcitrate cycle (M00982)

Related pathways
- Glycolysis / Gluconeogenesis; Ascorbate and aldarate metabolism; Fatty acid biosynthesis; Fatty acid degradation; Oxidative phosphorylation; Arginine biosynthesis; Alanine, aspartate and glutamate metabolism; Valine, leucine and isoleucine degradation; Tyrosine metabolism; D-Amino acid metabolism; Glyoxylate and dicarboxylate metabolism
